AGORA2 Campylobacter coli 132 6: Methionine and cysteine metabolism
Organism: Campylobacter coli 132 6
19 reactions and 18 genes.

reaction | equation | compartment | EC | gene rule | PMID
Methyltransferase | 5 Methyltetrahydropteroyltri L glutamate + S-Adenosyl-L-homocysteine + H+ ⇌ S-Adenosyl-L-methionine + Tetrahydropteroyltri L glutamate | cytosol | 2.1.1.- | CCO5_RS00760 | -
Adenosylhomocysteinase | S-Adenosyl-L-homocysteine + H2O ⇌ Adenosine + L-homocysteine | cytosol | 3.3.1.1 | - | -
O-Acetyl-L-homoserine acetate-lyase | O-Acetyl-L-homoserine + Reduced thioredoxin + thiosulfate(2-) ⇌ Acetate + H+ + L-homocysteine + Sulfite + Oxidized thioredoxin | cytosol | 2.5.1.49 | CCO5_RS06380 | -
Methionine Synthase | 5-Methyltetrahydrofolate + L-homocysteine → H+ + L-methionine + 5,6,7,8-Tetrahydrofolate | cytosol | 2.1.1.13 | - | -
Methionine Adenosyltransferase | ATP + H2O + L-methionine → S-Adenosyl-L-methionine + phosphate + Diphosphate | cytosol | 2.5.1.6 | CCO5_RS02905 | -
L-methionine-S-oxide reductase, reversible | L-Methionine Sulfoxide + Reduced thioredoxin ⇌ H2O + L-methionine + Oxidized thioredoxin | cytosol | 1.8.4.13, 1.8.4.14 | CCO5_RS02395 | -
5 methyltetrahydropteroyltriglutamate homocysteine S methyltransferase | 5 Methyltetrahydropteroyltri L glutamate + L-homocysteine → L-methionine + Tetrahydropteroyltri L glutamate | cytosol | 2.1.1.14 | 887282.3.1467_18.peg or 887282.3.660_20.peg | -
3-Mercaptopyruvate:Cyanide Sulfurtransferase | 3-mercaptopyruvate + Sulfite → Pyruvate + thiosulfate(2-) | cytosol | 2.8.1.2 | WP_002814998.1 or CCO5_RS03265 | -
cystathionine b-lyase | L-cystathionine + H2O → L-homocysteine + Ammonium + Pyruvate | cytosol | 4.4.1.8 | 887282.3.81_18.peg | -
homoserine O-succinyltransferase | L-homoserine + Succinyl-CoA → CoA + O-Succinyl-L-homoserine | cytosol | 2.3.1.46 | 887282.3.336.peg | -
O-succinylhomoserine lyase (H2S), irreversible | Hydrogen sulfide + O-Succinyl-L-homoserine → H+ + L-homocysteine + Succinate | cytosol | 4.2.99.9 | CCO5_RS06380 | -
3-Mercaptolactate:NAD+ Oxidoreductase | 3-Mercaptolactate + NAD+ ⇌ H+ + 3-mercaptopyruvate + NADH | cytosol | 1.1.1.27 | CCO5_RS05480 | -
3-Mercaptopyruvate Sulfurtransferase | hydrogen cyanide + 3-mercaptopyruvate → H+ + Pyruvate + thiocyanate | cytosol | 2.8.1.2 | WP_002814998.1 or CCO5_RS03265 | -
S-ribosylhomocysteine cleavage enzyme | S-Ribosyl-L-homocysteine → 4,5-dihydroxy-2,3-pentanedione + L-homocysteine | cytosol | 4.4.1.21 | CCO5_RS00745 or WP_002784381.1 | -
Serine acetyltransferase (EC 2.3.1.30) | Acetyl-CoA + L-serine → O-Acetyl-L-serine + CoA | cytosol | 2.3.1.30 | 887282.3.807_1.peg | -
cysteine synthase | O-Acetyl-L-serine + Hydrogen sulfide → Acetate + L-cysteine + H+ | cytosol | 2.5.1.47 | - | -
Cysteine Desulfhydrase | L-cysteine + H2O → Hydrogen sulfide + Ammonium + Pyruvate | cytosol | 4.4.1.1 | CCO5_RS07590 or WP_002780461.1 | -
O-acetylhomoserine (thiol)-lyase | O-Acetyl-L-homoserine + Hydrogen sulfide → Acetate + H+ + L-homocysteine | cytosol | 2.5.1.49 | 887282.3.333.peg | -
L-Serine Ammonia-Lyase Ec:4.3.1.17 | L-serine → Ammonium + Pyruvate | cytosol | 4.3.1.17 | CCO5_RS05980 and CCO5_RS05980 | -